Purine catabolism in Cellulosimicrobium cellulans J36
Subsystem of AGORA 1.03 Cellulosimicrobium cellulans J36, a genome-scale metabolic model of Cellulosimicrobium cellulans J36. It holds 11 reactions and 8 genes.

1. Adenosine Deaminase, EC 3.5.4.4
   Adenosine + H2O + H+ -> Inosine + Ammonium  (cytosol)
   Genes: g.216424.CDS.1787

2. Purine-Nucleoside Phosphorylase (Inosine), EC 2.4.2.1, 2.4.2.15
   Inosine + phosphate <-> Hypoxanthine + alpha-D-Ribose 1-phosphate  (cytosol)
   Genes: g.216424.CDS.2508

3. Purine-Nucleoside Phosphorylase (Deoxyinosine), EC 2.4.2.1, 2.4.2.4
   Deoxyinosine + phosphate <-> 2-Deoxy-D-ribose 1-phosphate + Hypoxanthine  (cytosol)
   Genes: g.216424.CDS.2508

4. Purine-Nucleoside Phosphorylase (Deoxyadenosine), EC 2.4.2.1
   2-deoxyadenosine + phosphate <-> 2-Deoxy-D-ribose 1-phosphate + Adenine  (cytosol)
   Genes: g.216424.CDS.2508

5. Purine-Nucleoside Phosphorylase (Deoxyguanosine), EC 2.4.2.1, 2.4.2.4
   Deoxyguanosine + phosphate <-> 2-Deoxy-D-ribose 1-phosphate + Guanine  (cytosol)
   Genes: g.216424.CDS.2508

6. Guanine Deaminase, EC 3.5.4.3
   Guanine + H2O + H+ -> Ammonium + Xanthine  (cytosol)
   Genes: g.216424.CDS.1787

7. Xanthine phosphoribosyltransferase, reversible
   Diphosphate + Xanthosine 5-phosphate <-> 5-Phospho-alpha-D-ribose 1-diphosphate + Xanthine  (cytosol)
   Genes: g.216424.CDS.543

8. Xanthine:NAD+ Oxidoreductase
   H2O + NAD+ + Xanthine -> H+ + NADH + Urate  (cytosol)
   Genes: g.216424.CDS.2035 and unknown gene and g.216424.CDS.2767

9. Purine-Nucleoside Phosphorylase (Guanosine), EC 2.4.2.1, 2.4.2.15
   Guanosine + phosphate <-> Guanine + alpha-D-Ribose 1-phosphate  (cytosol)
   Genes: g.216424.CDS.2508

10. adenosine hydrolase, EC 3.2.2.1, 3.2.2.7, 3.2.2.8
   Adenosine + H2O -> Adenine + D-ribose  (cytosol)
   Genes: g.216424.CDS.2356

11. 5-Nucleotidase (IMP), EC 3.1.3.5, 3.1.3.99
   H2O + IMP -> Inosine + phosphate  (cytosol)
   Genes: g.216424.CDS.965 or g.216424.CDS.89

Genes: g.216424.CDS.1787, g.216424.CDS.2356, g.216424.CDS.965, g.216424.CDS.89, g.216424.CDS.2508, g.216424.CDS.543, g.216424.CDS.2035, g.216424.CDS.2767